# Cardiolipin Biosynthesis CL(a-13:0/i-13:0/i-22:0/i-22:0)[rac] (SMP0557051, PW588631)

Organism: Bos taurus
Category: Metabolite Pathway / Metabolic
Propagated by homology from SMP0380191

## Summary
Cardiolipin (CL) is an important component of the inner mitochondrial membrane where it constitutes about 20% of the total lipid composition. It is essential for the optimal function of numerous enzymes that are involved in mitochondrial energy metabolism (Wikipedia). Cardiolipin biosynthesis occurs mainly in the mitochondria, but there also exists an alternative synthesis route for CDP-diacylglycerol that takes place in the endoplasmic reticulum. This second route may supplement this pathway. All membrane-localized enzymes are coloured dark green in the image. First, dihydroxyacetone phosphate (or glycerone phosphate) from glycolysis is used by the cytosolic enzyme glycerol-3-phosphate dehydrogenase [NAD(+)] to synthesize sn-glycerol 3-phosphate. Second, the mitochondrial outer membrane enzyme glycerol-3-phosphate acyltransferase esterifies an acyl-group to the sn-1 position of sn-glycerol 3-phosphate to form 1-acyl-sn-glycerol 3-phosphate (lysophosphatidic acid or LPA). Third, the enzyme 1-acyl-sn-glycerol-3-phosphate acyltransferase converts LPA into phosphatidic acid (PA or 1,2-diacyl-sn-glycerol 3-phosphate) by esterifying an acyl-group to the sn-2 position of the glycerol backbone. PA is then transferred to the inner mitochondrial membrane to continue cardiolipin synthesis. Fourth, magnesium-dependent phosphatidate cytidylyltransferase catalyzes the conversion of PA into CDP-diacylglycerol. Fifth, CDP-diacylglycerol--glycerol-3-phosphate 3-phosphatidyltransferase synthesizes phosphatidylglycerophosphate (PGP). Sixth, phosphatidylglycerophosphatase and protein-tyrosine phosphatase dephosphorylates PGP to form phosphatidylglycerol (PG). Last, cardiolipin synthase catalyzes the synthesis of cardiolipin by transferring a phosphatidyl group from a second CDP-diacylglycerol to PG. It requires a divalent metal cation cofactor.

## Reactions among these elements
1. Dihydroxyacetone phosphate + NADH => Glycerol 3-phosphate + NAD; enzyme: Glycerol-3-phosphate dehydrogenase [NAD(+)], cytoplasmic (GPD1)
2. Anteisotridecanoyl-CoA + Glycerol 3-phosphate => Coenzyme A + LysoPA(a-13:0/0:0); enzyme: Glycerol-3-phosphate acyltransferase
3. LysoPA(a-13:0/0:0) + Isotridecanoyl-CoA => PA(a-13:0/i-13:0) + Coenzyme A; enzyme: 1-Acyl-sn-glycerol-3-phosphate acyltransferase epsilon
4. Cytidine triphosphate + PA(a-13:0/i-13:0) => Pyrophosphate + CDP-DG(a-13:0/i-13:0); enzyme: Phosphatidate cytidylyltransferase 2
5. CDP-DG(a-13:0/i-13:0) + Glycerol 3-phosphate => PGP(a-13:0/i-13:0) + Cytidine monophosphate; enzyme: CDP-diacylglycerol--glycerol-3-phosphate 3-phosphatidyltransferase, mitochondrial

## Proteins
Glycerol-3-phosphate dehydrogenase [NAD(+)], cytoplasmic (GPD1, Q5EA88); Glycerol-3-phosphate dehydrogenase [NAD(+)], cytoplasmic (GPD1, Q2HJE6); Phosphatidate cytidylyltransferase 2 (CDS2, A0JNC1); CDP-diacylglycerol--glycerol-3-phosphate 3-phosphatidyltransferase, mitochondrial (PGS1, Q2KJ28); Glycerol-3-phosphate acyltransferase; 1-Acyl-sn-glycerol-3-phosphate acyltransferase epsilon; Phosphatidylglycerophosphatase and protein-tyrosine phosphatase 1; Cardiolipin synthase

## Genes in the diagram
GPAM, AGPAT4, PTPMT1, CRLS1

## Metabolites
Anteisotridecanoyl-CoA; CDP-DG(a-13:0/i-13:0); CDP-DG(i-22:0/i-22:0); Coenzyme A; Cytidine monophosphate; Cytidine triphosphate; Dihydroxyacetone phosphate; Glycerol 3-phosphate; Hydrogen Ion; Isotridecanoyl-CoA; LysoPA(a-13:0/0:0); NAD; NADH; PA(a-13:0/i-13:0); PG(16:0/16:0); PGP(a-13:0/i-13:0); Phosphate; Pyrophosphate; Water

## References
PMID 16305752, PMID 16276094, PMID 19393038